Pathway: Biosynthesis of secondary metabolites - Nostoc sphaeroides (part 1 of 3)
KEGG pathway nsh01110
Organism: Nostoc sphaeroides (Prokaryotes > Bacteria > Cyanobacteriota > Nostoc)
Derived from the reference map by orthology, which does not show that the pathway is active here.
Class: Pathway map

## Lycopene biosynthesis, geranylgeranyl-PP => lycopene (module M00097, complete in this genome)
1. Geranylgeranyl diphosphate <=> Prephytoene diphosphate. 2 Geranylgeranyl diphosphate <=> Diphosphate + Prephytoene diphosphate (R02065, EC 2.5.1.32). Catalysed by 15-cis-phytoene synthase: GXM_04859.
2. Prephytoene diphosphate <=> 15-cis-Phytoene. Prephytoene diphosphate <=> Diphosphate + 15-cis-Phytoene (R04218, EC 2.5.1.32). Catalysed by 15-cis-phytoene synthase: GXM_04859.
3. 15-cis-Phytoene <=> 15,9'-dicis-Phytofluene. 15-cis-Phytoene + Plastoquinone <=> 15,9'-dicis-Phytofluene + Plastoquinol (R09653, EC 1.3.5.5). Catalysed by 15-cis-phytoene desaturase: GXM_04860.
4. 15,9'-dicis-Phytofluene <=> 9,15,9'-tricis-zeta-Carotene. 15,9'-dicis-Phytofluene + Plastoquinone <=> 9,15,9'-tricis-zeta-Carotene + Plastoquinol (R09654, EC 1.3.5.5). Catalysed by 15-cis-phytoene desaturase: GXM_04860.
5. 9,15,9'-tricis-zeta-Carotene <=> 9,9'-dicis-zeta-Carotene (R09655, EC 5.2.1.12). Catalysed by zeta-carotene isomerase: GXM_01188.
6. 9,9'-dicis-zeta-Carotene <=> 7,9,9'-tricis-Neurosporene. 9,9'-dicis-zeta-Carotene + Quinone <=> 7,9,9'-tricis-Neurosporene + Hydroquinone (R09656, EC 1.3.5.6). Catalysed by zeta-carotene desaturase: GXM_02002.
7. 7,9,9'-tricis-Neurosporene <=> 7,9,7',9'-tetracis-Lycopene. 7,9,9'-tricis-Neurosporene + Quinone <=> 7,9,7',9'-tetracis-Lycopene + Hydroquinone (R09658, EC 1.3.5.6). Catalysed by zeta-carotene desaturase: GXM_02002.
8. 7,9,7',9'-tetracis-Lycopene <=> Lycopene (R07512, EC 5.2.1.13). Catalysed by prolycopene isomerase: GXM_04909.
9. From the product of step 2: 15-cis-Phytoene <=> all-trans-Phytofluene. Reaction R09692. No gene is listed for this step.
10. all-trans-Phytofluene <=> all-trans-zeta-Carotene. all-trans-Phytofluene + Acceptor <=> all-trans-zeta-Carotene + Reduced acceptor (R04787, EC 1.3.5.5). Catalysed by 15-cis-phytoene desaturase: GXM_04860.
11. all-trans-zeta-Carotene <=> all-trans-Neurosporene. all-trans-zeta-Carotene + Reduced acceptor + Oxygen <=> all-trans-Neurosporene + 2 H2O + Acceptor (R04798, EC 1.3.5.6). Catalysed by zeta-carotene desaturase: GXM_02002.
12. all-trans-Neurosporene <=> Lycopene. all-trans-Neurosporene + Reduced acceptor + Oxygen <=> Lycopene + Acceptor + 2 H2O (R04800, EC 1.3.5.6). Catalysed by zeta-carotene desaturase: GXM_02002.

## Heme biosynthesis, plants and bacteria, glutamate => heme (module M00121, complete in this genome)
1. L-Glutamate <=> L-Glutamyl-tRNA(Glu). tRNA(Glu) + L-Glutamate + ATP <=> L-Glutamyl-tRNA(Glu) + Diphosphate + AMP (R05578, EC 6.1.1.17). Catalysed by glutamyl-tRNA synthetase: GXM_04183.
2. L-Glutamyl-tRNA(Glu) <=> (S)-4-Amino-5-oxopentanoate. L-Glutamyl-tRNA(Glu) + NADPH + H+ <=> (S)-4-Amino-5-oxopentanoate + tRNA(Glu) + NADP+ (R04109, EC 1.2.1.70). Catalysed by glutamyl-tRNA reductase: GXM_03112.
3. (S)-4-Amino-5-oxopentanoate <=> 5-Aminolevulinate. 5-Aminolevulinate <=> (S)-4-Amino-5-oxopentanoate (R02272, EC 5.4.3.8). Catalysed by glutamate-1-semialdehyde 2,1-aminomutase: GXM_00307.
4. 5-Aminolevulinate <=> Porphobilinogen. 2 5-Aminolevulinate <=> Porphobilinogen + 2 H2O (R00036, EC 4.2.1.24). Catalysed by porphobilinogen synthase: GXM_03002, GXM_08757.
5. Porphobilinogen <=> Hydroxymethylbilane. 4 Porphobilinogen + H2O <=> Hydroxymethylbilane + 4 Ammonia (R00084, EC 2.5.1.61). Catalysed by hydroxymethylbilane synthase: GXM_02945.
6. Hydroxymethylbilane <=> Uroporphyrinogen III. Hydroxymethylbilane <=> Uroporphyrinogen III + H2O (R03165, EC 4.2.1.75). Catalysed by uroporphyrinogen III methyltransferase / synthase: GXM_00465.
7. Uroporphyrinogen III <=> Coproporphyrinogen III. Uroporphyrinogen III <=> Coproporphyrinogen III + 4 CO2 (R03197, EC 4.1.1.37). Catalysed by uroporphyrinogen decarboxylase: GXM_02749.
8. Coproporphyrinogen III <=> Protoporphyrinogen IX. Coproporphyrinogen III + Oxygen <=> Protoporphyrinogen IX + 2 CO2 + 2 H2O (R03220, EC 1.3.3.3). Catalysed by coproporphyrinogen III oxidase: GXM_00163, GXM_02366, GXM_08167. Alternatively: Coproporphyrinogen III + 2 S-Adenosyl-L-methionine <=> Protoporphyrinogen IX + 2 CO2 + 2 L-Methionine + 2 5'-Deoxyadenosine (R06895, EC 1.3.98.3). Catalysed by oxygen-independent coproporphyrinogen III oxidase: GXM_03217.
9. Protoporphyrinogen IX => Protoporphyrin. Protoporphyrinogen IX + 3 Acceptor <=> Protoporphyrin + 3 Reduced acceptor (R12605, EC 1.3.99.-). Catalysed by protoporphyrinogen IX oxidase: GXM_02725.
10. Protoporphyrin <=> Heme. Protoporphyrin + Fe2+ <=> Heme + 2 H+ (R00310, EC 4.98.1.1). Catalysed by protoporphyrin/coproporphyrin ferrochelatase: GXM_01334, GXM_04123.

## Phylloquinone biosynthesis, chorismate (+ phytyl-PP) => phylloquinol (module M00932, complete in this genome)
1. Chorismate <=> Isochorismate (R01717, EC 5.4.4.2). Catalysed by menaquinone-specific isochorismate synthase: GXM_01461.
2. Isochorismate <=> 2-Succinyl-5-enolpyruvyl-6-hydroxy-3-cyclohexene-1-carboxylate. Isochorismate + 2-Oxoglutarate <=> 2-Succinyl-5-enolpyruvyl-6-hydroxy-3-cyclohexene-1-carboxylate + CO2 (R08165, EC 2.2.1.9). Catalysed by 2-succinyl-5-enolpyruvyl-6-hydroxy-3-cyclohexene-1-carboxylate synthase: GXM_03178.
3. 2-Succinyl-5-enolpyruvyl-6-hydroxy-3-cyclohexene-1-carboxylate <=> (1R,6R)-6-Hydroxy-2-succinylcyclohexa-2,4-diene-1-carboxylate. 2-Succinyl-5-enolpyruvyl-6-hydroxy-3-cyclohexene-1-carboxylate <=> (1R,6R)-6-Hydroxy-2-succinylcyclohexa-2,4-diene-1-carboxylate + Pyruvate (R08166, EC 4.2.99.20). Catalysed by 2-succinyl-6-hydroxy-2,4-cyclohexadiene-1-carboxylate synthase: GXM_05680.
4. (1R,6R)-6-Hydroxy-2-succinylcyclohexa-2,4-diene-1-carboxylate <=> 2-Succinylbenzoate. 2-Succinylbenzoate + H2O <=> (1R,6R)-6-Hydroxy-2-succinylcyclohexa-2,4-diene-1-carboxylate (R04031, EC 4.2.1.113). Catalysed by o-succinylbenzoate synthase: GXM_01463.
5. 2-Succinylbenzoate <=> 2-Succinylbenzoyl-CoA. ATP + 2-Succinylbenzoate + CoA <=> AMP + Diphosphate + 2-Succinylbenzoyl-CoA (R04030, EC 6.2.1.26). Catalysed by o-succinylbenzoate---CoA ligase: GXM_01464.
6. 2-Succinylbenzoyl-CoA <=> 1,4-Dihydroxy-2-naphthoyl-CoA. 2-Succinylbenzoyl-CoA <=> 1,4-Dihydroxy-2-naphthoyl-CoA + H2O (R07263, EC 4.1.3.36). Catalysed by naphthoate synthase: GXM_03175.
7. 1,4-Dihydroxy-2-naphthoyl-CoA <=> 1,4-Dihydroxy-2-naphthoate. 1,4-Dihydroxy-2-naphthoyl-CoA + H2O <=> 1,4-Dihydroxy-2-naphthoate + CoA (R07262, EC 3.1.2.28). Catalysed by 1,4-dihydroxy-2-naphthoyl-CoA hydrolase: GXM_01465.
8. 1,4-Dihydroxy-2-naphthoate => 2-Carboxy-1,4-naphthoquinone. Reaction R12254. No gene is listed for this step.
9. 2-Carboxy-1,4-naphthoquinone + Phytyl diphosphate <=> 2-Phytyl-1,4-naphthoquinone. Phytyl diphosphate + 2-Carboxy-1,4-naphthoquinone <=> 2-Phytyl-1,4-naphthoquinone + Diphosphate + CO2 (R12255, EC 2.5.1.130). Catalysed by 2-carboxy-1,4-naphthoquinone phytyltransferase: GXM_01462.
10. 2-Phytyl-1,4-naphthoquinone <=> Demethylphylloquinol. 2-Phytyl-1,4-naphthoquinone + NADPH + H+ <=> Demethylphylloquinol + NADP+ (R11061, EC 1.6.5.12). Catalysed by demethylphylloquinone reductase: GXM_05919.
11. Demethylphylloquinol <=> Phylloquinol. Demethylphylloquinol + S-Adenosyl-L-methionine <=> Phylloquinol + S-Adenosyl-L-homocysteine (R04994, EC 2.1.1.329). Catalysed by demethylphylloquinol methyltransferase: GXM_03248.

## C5 isoprenoid biosynthesis, non-mevalonate pathway (module M00096, complete in this genome)
1. D-Glyceraldehyde 3-phosphate + Pyruvate <=> 1-Deoxy-D-xylulose 5-phosphate. Pyruvate + D-Glyceraldehyde 3-phosphate <=> 1-Deoxy-D-xylulose 5-phosphate + CO2 (R05636, EC 2.2.1.7). Catalysed by 1-deoxy-D-xylulose-5-phosphate synthase: GXM_05415, GXM_09186.
2. 1-Deoxy-D-xylulose 5-phosphate <=> 2-C-Methyl-D-erythritol 4-phosphate. 2-C-Methyl-D-erythritol 4-phosphate + NADP+ <=> 1-Deoxy-D-xylulose 5-phosphate + NADPH + H+ (R05688, EC 1.1.1.267). Catalysed by 1-deoxy-D-xylulose-5-phosphate reductoisomerase: GXM_01403, GXM_09196.
3. 2-C-Methyl-D-erythritol 4-phosphate <=> 4-(Cytidine 5'-diphospho)-2-C-methyl-D-erythritol. 2-C-Methyl-D-erythritol 4-phosphate + CTP <=> 4-(Cytidine 5'-diphospho)-2-C-methyl-D-erythritol + Diphosphate (R05633, EC 2.7.7.60). Catalysed by 2-C-methyl-D-erythritol 4-phosphate cytidylyltransferase: GXM_01143, GXM_09198.
4. 4-(Cytidine 5'-diphospho)-2-C-methyl-D-erythritol <=> 2-Phospho-4-(cytidine 5'-diphospho)-2-C-methyl-D-erythritol. 4-(Cytidine 5'-diphospho)-2-C-methyl-D-erythritol + ATP <=> 2-Phospho-4-(cytidine 5'-diphospho)-2-C-methyl-D-erythritol + ADP (R05634, EC 2.7.1.148). Catalysed by 4-diphosphocytidyl-2-C-methyl-D-erythritol kinase: GXM_03299, GXM_09194.
5. 2-Phospho-4-(cytidine 5'-diphospho)-2-C-methyl-D-erythritol <=> 2-C-Methyl-D-erythritol 2,4-cyclodiphosphate. 2-Phospho-4-(cytidine 5'-diphospho)-2-C-methyl-D-erythritol <=> 2-C-Methyl-D-erythritol 2,4-cyclodiphosphate + CMP (R05637, EC 4.6.1.12). Catalysed by 2-C-methyl-D-erythritol 2,4-cyclodiphosphate synthase: GXM_03821, GXM_09197.
6. 2-C-Methyl-D-erythritol 2,4-cyclodiphosphate <=> 1-Hydroxy-2-methyl-2-butenyl 4-diphosphate. 2-C-Methyl-D-erythritol 2,4-cyclodiphosphate + 2 Reduced ferredoxin <=> 1-Hydroxy-2-methyl-2-butenyl 4-diphosphate + H2O + 2 Oxidized ferredoxin (R08689, EC 1.17.7.1). Catalysed by (E)-4-hydroxy-3-methylbut-2-enyl-diphosphate synthase: GXM_01129, GXM_09188. Alternatively: 1-Hydroxy-2-methyl-2-butenyl 4-diphosphate + H2O + Oxidized flavodoxin <=> 2-C-Methyl-D-erythritol 2,4-cyclodiphosphate + Reduced flavodoxin (R10859, EC 1.17.7.3). Catalysed by (E)-4-hydroxy-3-methylbut-2-enyl-diphosphate synthase: GXM_01129, GXM_09188.
7. 1-Hydroxy-2-methyl-2-butenyl 4-diphosphate <=> Isopentenyl diphosphate. 1-Hydroxy-2-methyl-2-butenyl 4-diphosphate + 2 Reduced ferredoxin + 2 H+ <=> Isopentenyl diphosphate + 2 Oxidized ferredoxin + H2O (R05884, EC 1.17.7.4). Catalysed by 4-hydroxy-3-methylbut-2-en-1-yl diphosphate reductase: GXM_01653, GXM_09193.
8. Isopentenyl diphosphate <=> Dimethylallyl diphosphate (R01123, EC 5.3.3.2). Catalysed by isopentenyl-diphosphate Delta-isomerase: GXM_00669.

## Lysine biosynthesis, DAP aminotransferase pathway, aspartate => lysine (module M00527, complete in this genome)
1. L-Aspartate <=> 4-Phospho-L-aspartate. ATP + L-Aspartate <=> ADP + 4-Phospho-L-aspartate (R00480, EC 2.7.2.4). Catalysed by aspartate kinase: GXM_00054.
2. 4-Phospho-L-aspartate <=> L-Aspartate 4-semialdehyde. L-Aspartate 4-semialdehyde + Orthophosphate + NADP+ <=> 4-Phospho-L-aspartate + NADPH + H+ (R02291, EC 1.2.1.11). Catalysed by aspartate-semialdehyde dehydrogenase: GXM_03498.
3. L-Aspartate 4-semialdehyde <=> (2S,4S)-4-Hydroxy-2,3,4,5-tetrahydrodipicolinate. L-Aspartate 4-semialdehyde + Pyruvate <=> (2S,4S)-4-Hydroxy-2,3,4,5-tetrahydrodipicolinate + H2O (R10147, EC 4.3.3.7). Catalysed by 4-hydroxy-tetrahydrodipicolinate synthase: GXM_03497.
4. (2S,4S)-4-Hydroxy-2,3,4,5-tetrahydrodipicolinate <=> 2,3,4,5-Tetrahydrodipicolinate. 2,3,4,5-Tetrahydrodipicolinate + NAD+ + H2O <=> (2S,4S)-4-Hydroxy-2,3,4,5-tetrahydrodipicolinate + NADH + H+ (R04198, EC 1.17.1.8). Catalysed by 4-hydroxy-tetrahydrodipicolinate reductase: GXM_04236. Alternatively: 2,3,4,5-Tetrahydrodipicolinate + NADP+ + H2O <=> (2S,4S)-4-Hydroxy-2,3,4,5-tetrahydrodipicolinate + NADPH + H+ (R04199, EC 1.17.1.8). Catalysed by 4-hydroxy-tetrahydrodipicolinate reductase: GXM_04236.
5. 2,3,4,5-Tetrahydrodipicolinate <=> LL-2,6-Diaminoheptanedioate. LL-2,6-Diaminoheptanedioate + 2-Oxoglutarate <=> 2,3,4,5-Tetrahydrodipicolinate + L-Glutamate + H2O (R07613, EC 2.6.1.83). Catalysed by LL-diaminopimelate aminotransferase: GXM_02567, GXM_04475.
6. LL-2,6-Diaminoheptanedioate <=> meso-2,6-Diaminoheptanedioate (R02735, EC 5.1.1.7). Catalysed by diaminopimelate epimerase: GXM_01262.
7. meso-2,6-Diaminoheptanedioate <=> L-Lysine. meso-2,6-Diaminoheptanedioate <=> L-Lysine + CO2 (R00451, EC 4.1.1.20). Catalysed by diaminopimelate decarboxylase: GXM_01425.

## Tryptophan biosynthesis, chorismate => tryptophan (module M00023, complete in this genome)
1. Chorismate <=> Anthranilate. Chorismate + Ammonia <=> Anthranilate + Pyruvate + H2O (R00985, EC 4.1.3.27). Catalysed by anthranilate synthase component I: GXM_02122; anthranilate synthase component II: GXM_04169; anthranilate synthase: GXM_02320. Alternatively: Chorismate + L-Glutamine <=> Anthranilate + Pyruvate + L-Glutamate (R00986, EC 4.1.3.27). Catalysed by anthranilate synthase component I: GXM_02122; anthranilate synthase component II: GXM_04169; anthranilate synthase: GXM_02320.
2. Anthranilate <=> N-(5-Phospho-D-ribosyl)anthranilate. N-(5-Phospho-D-ribosyl)anthranilate + Diphosphate <=> Anthranilate + 5-Phospho-alpha-D-ribose 1-diphosphate (R01073, EC 2.4.2.18). Catalysed by anthranilate phosphoribosyltransferase: GXM_02326.
3. N-(5-Phospho-D-ribosyl)anthranilate <=> 1-(2-Carboxyphenylamino)-1-deoxy-D-ribulose 5-phosphate (R03509, EC 5.3.1.24). Catalysed by phosphoribosylanthranilate isomerase: GXM_04000.
4. 1-(2-Carboxyphenylamino)-1-deoxy-D-ribulose 5-phosphate <=> Indoleglycerol phosphate. 1-(2-Carboxyphenylamino)-1-deoxy-D-ribulose 5-phosphate <=> Indoleglycerol phosphate + CO2 + H2O (R03508, EC 4.1.1.48). Catalysed by indole-3-glycerol phosphate synthase: GXM_02321, GXM_06727.
5. Indoleglycerol phosphate <=> L-Tryptophan. L-Serine + Indoleglycerol phosphate <=> L-Tryptophan + D-Glyceraldehyde 3-phosphate + H2O (R02722, EC 4.2.1.20). Catalysed by tryptophan synthase alpha chain: GXM_02180, GXM_02324; tryptophan synthase beta chain: GXM_02325, GXM_06131.

## Threonine biosynthesis, aspartate => homoserine => threonine (module M00018, complete in this genome)
1. L-Aspartate <=> 4-Phospho-L-aspartate. Reaction R00480 (GXM_00054), as in step 1 of module M00527.
2. 4-Phospho-L-aspartate <=> L-Aspartate 4-semialdehyde. Reaction R02291 (GXM_03498), as in step 2 of module M00527.
3. L-Aspartate 4-semialdehyde <=> L-Homoserine. L-Homoserine + NAD+ <=> L-Aspartate 4-semialdehyde + NADH + H+ (R01773, EC 1.1.1.3). Catalysed by homoserine dehydrogenase: GXM_04834. Alternatively: L-Homoserine + NADP+ <=> L-Aspartate 4-semialdehyde + NADPH + H+ (R01775, EC 1.1.1.3). Catalysed by homoserine dehydrogenase: GXM_04834.
4. L-Homoserine <=> O-Phospho-L-homoserine. ATP + L-Homoserine <=> ADP + O-Phospho-L-homoserine (R01771, EC 2.7.1.39). Catalysed by homoserine kinase: GXM_06393.
5. O-Phospho-L-homoserine <=> L-Threonine. O-Phospho-L-homoserine + H2O <=> L-Threonine + Orthophosphate (R01466, EC 4.2.3.1). Catalysed by threonine synthase: GXM_02401, GXM_02409.

## Ornithine-ammonia cycle (module M00978, complete in this genome)
1. Ammonia <=> L-Glutamine. ATP + L-Glutamate + Ammonia <=> ADP + Orthophosphate + L-Glutamine (R00253, EC 6.3.1.2). Catalysed by glutamine synthetase: GXM_01894.
2. L-Glutamine <=> Carbamoyl phosphate. 2 ATP + L-Glutamine + HCO3- + H2O <=> 2 ADP + Orthophosphate + L-Glutamate + Carbamoyl phosphate (R00575, EC 6.3.5.5). Catalysed by carbamoyl-phosphate synthase large subunit: GXM_03856; carbamoyl-phosphate synthase small subunit: GXM_01628.
3. Carbamoyl phosphate <=> L-Citrulline. Carbamoyl phosphate + L-Ornithine <=> Orthophosphate + L-Citrulline (R01398, EC 2.1.3.3). Catalysed by ornithine carbamoyltransferase: GXM_02901.
4. L-Citrulline <=> N-(L-Arginino)succinate. ATP + L-Citrulline + L-Aspartate <=> AMP + Diphosphate + N-(L-Arginino)succinate (R01954, EC 6.3.4.5). Catalysed by argininosuccinate synthase: GXM_04286.
5. N-(L-Arginino)succinate <=> L-Arginine. N-(L-Arginino)succinate <=> Fumarate + L-Arginine (R01086, EC 4.3.2.1). Catalysed by argininosuccinate lyase: GXM_03813.
6. L-Arginine <=> CO2 + Ammonia. L-Arginine + 2 H2O <=> L-Ornithine + CO2 + 2 Ammonia (R13308, EC 3.5.3.27). Catalysed by arginine dihydrolase / ornithine cyclodeaminase: GXM_06923.

## Leucine biosynthesis, 2-oxoisovalerate => 2-oxoisocaproate (module M00432, complete in this genome)
1. 3-Methyl-2-oxobutanoic acid + Acetyl-CoA <=> alpha-Isopropylmalate. alpha-Isopropylmalate + CoA <=> Acetyl-CoA + 3-Methyl-2-oxobutanoic acid + H2O (R01213, EC 2.3.3.13). Catalysed by 2-isopropylmalate synthase: GXM_03401, GXM_05744, GXM_05814.
2. alpha-Isopropylmalate <=> (2R,3S)-3-Isopropylmalate. alpha-Isopropylmalate <=> 2-Isopropylmaleate + H2O (R03968, EC 4.2.1.33). Catalysed by 3-isopropylmalate/(R)-2-methylmalate dehydratase large subunit: GXM_01449; 3-isopropylmalate/(R)-2-methylmalate dehydratase small subunit: GXM_01448. Then: (2R,3S)-3-Isopropylmalate <=> 2-Isopropylmaleate + H2O (R04001, EC 4.2.1.33). Catalysed by 3-isopropylmalate/(R)-2-methylmalate dehydratase large subunit: GXM_01449; 3-isopropylmalate/(R)-2-methylmalate dehydratase small subunit: GXM_01448.
3. (2R,3S)-3-Isopropylmalate => 4-Methyl-2-oxopentanoate. (2R,3S)-3-Isopropylmalate + NAD+ <=> (2S)-2-Isopropyl-3-oxosuccinate + NADH + H+ (R04426, EC 1.1.1.85). Catalysed by 3-isopropylmalate dehydrogenase: GXM_04900. Then: 4-Methyl-2-oxopentanoate + CO2 <=> (2S)-2-Isopropyl-3-oxosuccinate (R01652). Non-enzymatic.

## dTDP-L-Rha biosynthesis, Glc-1P => dTDP-L-Rha (module M00793, complete in this genome)
1. D-Glucose 1-phosphate <=> dTDP-glucose. dTTP + D-Glucose 1-phosphate <=> Diphosphate + dTDP-glucose (R02328, EC 2.7.7.24). Catalysed by glucose-1-phosphate thymidylyltransferase: GXM_02807.
2. dTDP-glucose <=> dTDP-4-oxo-6-deoxy-D-glucose. dTDP-glucose <=> dTDP-4-oxo-6-deoxy-D-glucose + H2O (R06513, EC 4.2.1.46). Catalysed by dTDP-glucose 4,6-dehydratase: GXM_05002.
3. dTDP-4-oxo-6-deoxy-D-glucose <=> dTDP-4-dehydro-beta-L-rhamnose (R06514, EC 5.1.3.13). Catalysed by dTDP-4-dehydrorhamnose 3,5-epimerase: GXM_02806, GXM_05300.
4. dTDP-4-dehydro-beta-L-rhamnose <=> dTDP-L-rhamnose. dTDP-L-rhamnose + NADP+ <=> dTDP-4-dehydro-beta-L-rhamnose + NADPH + H+ (R02777, EC 1.1.1.133). Catalysed by dTDP-4-dehydrorhamnose reductase: GXM_02805, GXM_06339, GXM_06635.

## Zeaxanthin biosynthesis, lycopene => beta-carotene => zeaxanthin (module M01045, complete in this genome)
1. Lycopene <=> gamma-Carotene (R05341, EC 5.5.1.19). Catalysed by lycopene cyclase CruA: GXM_05739; lycopene cyclase CruP: GXM_05898.
2. gamma-Carotene <=> beta-Carotene (R03824, EC 5.5.1.19). Catalysed by lycopene cyclase CruA: GXM_05739; lycopene cyclase CruP: GXM_05898.
3. beta-Carotene <=> beta-Cryptoxanthin. beta-Carotene + 2 Reduced ferredoxin + H+ + Oxygen <=> beta-Cryptoxanthin + 2 Oxidized ferredoxin + H2O (R07558, EC 1.14.13.-). Catalysed by beta-carotene hydroxylase: GXM_04939.
4. beta-Cryptoxanthin <=> Zeaxanthin. beta-Cryptoxanthin + 2 Reduced ferredoxin + H+ + Oxygen <=> Zeaxanthin + 2 Oxidized ferredoxin + H2O (R07559, EC 1.14.13.-). Catalysed by beta-carotene hydroxylase: GXM_04939.

## C10-C20 isoprenoid biosynthesis, bacteria (module M00364, complete in this genome)
1. Dimethylallyl diphosphate + Isopentenyl diphosphate <=> Geranyl diphosphate. Dimethylallyl diphosphate + Isopentenyl diphosphate <=> Diphosphate + Geranyl diphosphate (R01658, EC 2.5.1.1). Catalysed by geranylgeranyl diphosphate synthase, type II: GXM_02090, GXM_09190.
2. Geranyl diphosphate + Isopentenyl diphosphate <=> trans,trans-Farnesyl diphosphate. Geranyl diphosphate + Isopentenyl diphosphate <=> Diphosphate + trans,trans-Farnesyl diphosphate (R02003, EC 2.5.1.10). Catalysed by geranylgeranyl diphosphate synthase, type II: GXM_02090, GXM_09190.
3. trans,trans-Farnesyl diphosphate + Isopentenyl diphosphate <=> Geranylgeranyl diphosphate. trans,trans-Farnesyl diphosphate + Isopentenyl diphosphate <=> Diphosphate + Geranylgeranyl diphosphate (R02061, EC 2.5.1.29). Catalysed by geranylgeranyl diphosphate synthase, type II: GXM_02090, GXM_09190.

## Cysteine biosynthesis, serine => cysteine (module M00021, complete in this genome)
1. L-Serine <=> O-Acetyl-L-serine. L-Serine + Acetyl-CoA <=> O-Acetyl-L-serine + CoA (R00586, EC 2.3.1.30). Catalysed by serine O-acetyltransferase: GXM_00409, GXM_00593, GXM_00783, GXM_03566.
2. O-Acetyl-L-serine + Hydrogen sulfide <=> L-Cysteine. O-Acetyl-L-serine + Hydrogen sulfide <=> L-Cysteine + Acetate (R00897, EC 2.5.1.47). Catalysed by cysteine synthase: GXM_00921, GXM_02170, GXM_02790, GXM_03568.

## Tocopherol/tocotorienol biosynthesis, homogentisate + phytyl/geranylgeranyl-PP => tocopherol/tocotorienol (module M00112, partly present)
1. Phytyl diphosphate + Homogentisate <=> 2-Methyl-6-phytylquinol. Phytyl diphosphate + Homogentisate <=> 2-Methyl-6-phytylquinol + Diphosphate + CO2 (R07500, EC 2.5.1.115). Catalysed by homogentisate phytyltransferase / homogentisate geranylgeranyltransferase: GXM_00460.
2. 2-Methyl-6-phytylquinol <=> 2,3-Dimethyl-5-phytylquinol. Reaction R07501. No gene is listed for this step.
3. 2,3-Dimethyl-5-phytylquinol <=> gamma-Tocopherol (R07502, EC 5.5.1.24). Catalysed by tocopherol cyclase: GXM_05592.
4. gamma-Tocopherol <=> alpha-Tocopherol. S-Adenosyl-L-methionine + gamma-Tocopherol <=> S-Adenosyl-L-homocysteine + alpha-Tocopherol (R07236, EC 2.1.1.95). Catalysed by tocopherol O-methyltransferase: GXM_00587.
5. From the product of step 1: 2-Methyl-6-phytylquinol <=> delta-Tocopherol (R07503, EC 5.5.1.24). Catalysed by tocopherol cyclase: GXM_05592.
6. delta-Tocopherol <=> beta-Tocopherol. delta-Tocopherol + S-Adenosyl-L-methionine <=> beta-Tocopherol + S-Adenosyl-L-homocysteine (R07504, EC 2.1.1.95). Catalysed by tocopherol O-methyltransferase: GXM_00587.
7. From the substrate of step 1: Geranylgeranyl diphosphate + Homogentisate <=> 6-Geranylgeranyl-2-methylbenzene-1,4-diol. Geranylgeranyl diphosphate + Homogentisate <=> Diphosphate + 6-Geranylgeranyl-2-methylbenzene-1,4-diol + CO2 (R10708, EC 2.5.1.116). Catalysed by homogentisate phytyltransferase / homogentisate geranylgeranyltransferase: GXM_00460.
8. 6-Geranylgeranyl-2-methylbenzene-1,4-diol <=> 6-Geranylgeranyl-2,3-dimethylbenzene-1,4-diol. Reaction R10710. No gene is listed for this step.
9. 6-Geranylgeranyl-2,3-dimethylbenzene-1,4-diol <=> gamma-Tocotrienol. gamma-Tocotrienol <=> 6-Geranylgeranyl-2,3-dimethylbenzene-1,4-diol (R10624, EC 5.5.1.24). Catalysed by tocopherol cyclase: GXM_05592.
10. gamma-Tocotrienol <=> alpha-Tocotrienol. S-Adenosyl-L-methionine + gamma-Tocotrienol <=> S-Adenosyl-L-homocysteine + alpha-Tocotrienol (R10491, EC 2.1.1.95). Catalysed by tocopherol O-methyltransferase: GXM_00587.
11. From the product of step 7: 6-Geranylgeranyl-2-methylbenzene-1,4-diol <=> delta-Tocotrienol. delta-Tocotrienol <=> 6-Geranylgeranyl-2-methylbenzene-1,4-diol (R10623, EC 5.5.1.24). Catalysed by tocopherol cyclase: GXM_05592.
12. delta-Tocotrienol <=> beta-Tocotrienol. S-Adenosyl-L-methionine + delta-Tocotrienol <=> S-Adenosyl-L-homocysteine + beta-Tocotrienol (R10492, EC 2.1.1.95). Catalysed by tocopherol O-methyltransferase: GXM_00587.

## Histidine biosynthesis, PRPP => histidine (module M00026, partly present)
1. 5-Phospho-alpha-D-ribose 1-diphosphate <=> 1-(5-Phospho-D-ribosyl)-ATP. 1-(5-Phospho-D-ribosyl)-ATP + Diphosphate <=> ATP + 5-Phospho-alpha-D-ribose 1-diphosphate (R01071, EC 2.4.2.17). Catalysed by ATP phosphoribosyltransferase: GXM_03204; ATP phosphoribosyltransferase regulatory subunit: GXM_00987.
2. 1-(5-Phospho-D-ribosyl)-ATP <=> Phosphoribosyl-AMP. 1-(5-Phospho-D-ribosyl)-ATP + H2O <=> Phosphoribosyl-AMP + Diphosphate (R04035, EC 3.6.1.31). Catalysed by phosphoribosyl-AMP cyclohydrolase / phosphoribosyl-ATP pyrophosphohydrolase: GXM_00305.
3. Phosphoribosyl-AMP <=> 5-(5-Phospho-D-ribosylaminoformimino)-1-(5-phosphoribosyl)-imidazole-4-carboxamide. Phosphoribosyl-AMP + H2O <=> 5-(5-Phospho-D-ribosylaminoformimino)-1-(5-phosphoribosyl)-imidazole-4-carboxamide (R04037, EC 3.5.4.19). Catalysed by phosphoribosyl-AMP cyclohydrolase / phosphoribosyl-ATP pyrophosphohydrolase: GXM_00305.
4. 5-(5-Phospho-D-ribosylaminoformimino)-1-(5-phosphoribosyl)-imidazole-4-carboxamide <=> N-(5'-Phospho-D-1'-ribulosylformimino)-5-amino-1-(5''-phospho-D-ribosyl)-4-imidazolecarboxamide (R04640, EC 5.3.1.16). Catalysed by phosphoribosylformimino-5-aminoimidazole carboxamide ribotide isomerase: GXM_04599.
5. N-(5'-Phospho-D-1'-ribulosylformimino)-5-amino-1-(5''-phospho-D-ribosyl)-4-imidazolecarboxamide <=> D-erythro-1-(Imidazol-4-yl)glycerol 3-phosphate. N-(5'-Phospho-D-1'-ribulosylformimino)-5-amino-1-(5''-phospho-D-ribosyl)-4-imidazolecarboxamide + L-Glutamine <=> D-erythro-1-(Imidazol-4-yl)glycerol 3-phosphate + 1-(5'-Phosphoribosyl)-5-amino-4-imidazolecarboxamide + L-Glutamate (R04558, EC 4.3.2.10). Catalysed by imidazole glycerol-phosphate synthase subunit HisF: GXM_04751; imidazole glycerol-phosphate synthase subunit HisH: GXM_02600.
6. D-erythro-1-(Imidazol-4-yl)glycerol 3-phosphate <=> 3-(Imidazol-4-yl)-2-oxopropyl phosphate. D-erythro-1-(Imidazol-4-yl)glycerol 3-phosphate <=> 3-(Imidazol-4-yl)-2-oxopropyl phosphate + H2O (R03457, EC 4.2.1.19). Catalysed by imidazoleglycerol-phosphate dehydratase: GXM_05470.
7. 3-(Imidazol-4-yl)-2-oxopropyl phosphate <=> L-Histidinol phosphate. L-Histidinol phosphate + 2-Oxoglutarate <=> 3-(Imidazol-4-yl)-2-oxopropyl phosphate + L-Glutamate (R03243, EC 2.6.1.9). Catalysed by histidinol-phosphate aminotransferase: GXM_02509, GXM_03472.
8. L-Histidinol phosphate <=> L-Histidinol. Reaction R03013. No gene is listed for this step.
9. L-Histidinol <=> L-Histidinal. L-Histidinol + NAD+ <=> L-Histidinal + NADH + H+ (R03012, EC 1.1.1.23). Catalysed by histidinol dehydrogenase: GXM_02616.
10. L-Histidinal <=> L-Histidine. L-Histidinal + H2O + NAD+ <=> L-Histidine + NADH + H+ (R01163, EC 1.1.1.23). Catalysed by histidinol dehydrogenase: GXM_02616.

## Photorespiration (module M00532, partly present)
1. D-Ribulose 1,5-bisphosphate <=> 2-Phosphoglycolate + 3-Phospho-D-glycerate. D-Ribulose 1,5-bisphosphate + Oxygen <=> 3-Phospho-D-glycerate + 2-Phosphoglycolate (R03140, EC 4.1.1.39). Catalysed by ribulose-bisphosphate carboxylase large chain: GXM_06762; ribulose-bisphosphate carboxylase small chain: GXM_06765.
2. 2-Phosphoglycolate <=> Glycolate. 2-Phosphoglycolate + H2O <=> Glycolate + Orthophosphate (R01334, EC 3.1.3.18). Catalysed by phosphoglycolate phosphatase: GXM_02525, GXM_02678.
3. Glycolate + Oxygen <=> Glyoxylate + Hydrogen peroxide (R00475, EC 1.1.3.15). Catalysed by glycolate dehydrogenase FAD-linked subunit: GXM_00243; glycolate dehydrogenase FAD-binding subunit: GXM_01035; glycolate dehydrogenase iron-sulfur subunit: GXM_01034.
4. Hydrogen peroxide <=> Oxygen. 2 Hydrogen peroxide <=> Oxygen + 2 H2O (R00009, EC 1.11.1.6). Catalysed by catalase: GXM_02716.
5. From the product of step 3: Glyoxylate + L-Glutamate <=> 2-Oxoglutarate + Glycine. Glycine + 2-Oxoglutarate <=> Glyoxylate + L-Glutamate (R00372, EC 2.6.1.44, 2.6.1.-). Catalysed by alanine-glyoxylate transaminase / serine-glyoxylate transaminase / serine-pyruvate transaminase: GXM_03260; 2-aminoadipate transaminase: GXM_00641.
  Alternative to step 5: Glyoxylate => Glycine. L-Alanine + Glyoxylate <=> Pyruvate + Glycine (R00369, EC 2.6.1.44, 2.6.1.-). Catalysed by alanine-glyoxylate transaminase / serine-glyoxylate transaminase / serine-pyruvate transaminase: GXM_03260; 2-aminoadipate transaminase: GXM_00641.
6. Glycine <=> L-Serine. 5,10-Methylenetetrahydrofolate + Glycine + H2O <=> Tetrahydrofolate + L-Serine (R00945, EC 2.1.2.1). Catalysed by glycine hydroxymethyltransferase: GXM_05527.
7. L-Serine + Glyoxylate <=> Hydroxypyruvate + Glycine (R00588, EC 2.6.1.45). Catalysed by alanine-glyoxylate transaminase / serine-glyoxylate transaminase / serine-pyruvate transaminase: GXM_03260.
8. Hydroxypyruvate <=> D-Glycerate. Reaction R01388 or R01392. No gene is listed for this step.
9. D-Glycerate <=> 3-Phospho-D-glycerate. ATP + D-Glycerate <=> ADP + 3-Phospho-D-glycerate (R01514, EC 2.7.1.31). Catalysed by D-glycerate 3-kinase: GXM_01676.
